Pathway: Biosynthesis of cofactors - Daphnia magna (water flea)
KEGG pathway dmk01240
Organism: Daphnia magna (water flea) (Eukaryotes > Animals > other Arthropods > Crustaceans)
Projected from a reference pathway through KEGG orthologs, so not all of it need apply to this organism.
Class: Pathway map

Ubiquinone biosynthesis, eukaryotes, 4-hydroxybenzoate + polyprenyl-PP => ubiquinone (module M00128, complete in this genome):
Step 1: 4-Hydroxybenzoate + all-trans-Polyprenyl diphosphate => 4-Hydroxy-3-polyprenylbenzoate. all-trans-Polyprenyl diphosphate + 4-Hydroxybenzoate <=> 4-Hydroxy-3-polyprenylbenzoate + Diphosphate (R05000, EC 2.5.1.39). Catalysed by 4-hydroxybenzoate polyprenyltransferase: Coq2 (116922955).
Step 2: 4-Hydroxy-3-polyprenylbenzoate => 3,4-Dihydroxy-5-polyprenylbenzoate. 4-Hydroxy-3-polyprenylbenzoate + 2 Reduced [2Fe-2S] ferredoxin + Oxygen + 2 H+ <=> 3,4-Dihydroxy-5-polyprenylbenzoate + 2 Oxidized [2Fe-2S] ferredoxin + H2O (R08770, EC 1.14.15.45). Catalysed by 4-hydroxy-3-polyprenylbenzoate 5-hydroxylase / 2-methoxy-6-polyprenylphenol 4-hydroxylase: 116935476, 123470200.
Step 3: 3,4-Dihydroxy-5-polyprenylbenzoate => 3-Methoxy-4-hydroxy-5-polyprenylbenzoate. 3,4-Dihydroxy-5-polyprenylbenzoate + S-Adenosyl-L-methionine <=> 3-Methoxy-4-hydroxy-5-polyprenylbenzoate + S-Adenosyl-L-homocysteine (R08771, EC 2.1.1.114). Catalysed by polyprenyldihydroxybenzoate methyltransferase / 3-demethylubiquinol 3-O-methyltransferase: 116917670, 116917672.
Step 4: 3-Methoxy-4-hydroxy-5-polyprenylbenzoate => 2-Polyprenyl-6-methoxyphenol. 3-Methoxy-4-hydroxy-5-polyprenylbenzoate <=> 2-Polyprenyl-6-methoxyphenol + CO2 (R08772, EC 4.1.1.130). Catalysed by 4-hydroxy-3-methoxy-5-polyprenylbenzoate decarboxylase: Coq4 (116919900).
Step 5: 2-Polyprenyl-6-methoxyphenol => 2-Methoxy-6-all-trans-polyprenyl-1,4-benzoquinol. 2-Polyprenyl-6-methoxyphenol + 2 Reduced [2Fe-2S] ferredoxin + Oxygen + 2 H+ <=> 2-Methoxy-6-all-trans-polyprenyl-1,4-benzoquinol + 2 Oxidized [2Fe-2S] ferredoxin + H2O (R13426, EC 1.14.15.46). Catalysed by 4-hydroxy-3-polyprenylbenzoate 5-hydroxylase / 2-methoxy-6-polyprenylphenol 4-hydroxylase: 116935476, 123470200.
Step 6: 2-Methoxy-6-all-trans-polyprenyl-1,4-benzoquinol => 5-Methoxy-2-methyl-3-(all-trans-polyprenyl)benzene-1,4-diol. S-Adenosyl-L-methionine + 2-Methoxy-6-all-trans-polyprenyl-1,4-benzoquinol <=> S-Adenosyl-L-homocysteine + 5-Methoxy-2-methyl-3-(all-trans-polyprenyl)benzene-1,4-diol (R09737, EC 2.1.1.201). Catalysed by 2-methoxy-6-polyprenyl-1,4-benzoquinol methylase: Coq5 (116922969).
Step 7: 5-Methoxy-2-methyl-3-(all-trans-polyprenyl)benzene-1,4-diol => 2-Polyprenyl-3-methyl-6-methoxy-1,4-benzoquinone. Reaction R13456. No gene is listed for this step.
Step 8: 2-Polyprenyl-3-methyl-6-methoxy-1,4-benzoquinone => 2-Polyprenyl-3-methyl-5-hydroxy-6-methoxy-1,4-benzoquinone. 2-Polyprenyl-3-methyl-6-methoxy-1,4-benzoquinone + NADH + Oxygen <=> 2-Polyprenyl-3-methyl-5-hydroxy-6-methoxy-1,4-benzoquinone + NAD+ + H2O (R13408, EC 1.14.13.253). Catalysed by 3-demethoxyubiquinone 3-hydroxylase (NADH): 116917707, 123470270.
Step 9: 2-Polyprenyl-3-methyl-5-hydroxy-6-methoxy-1,4-benzoquinone => Ubiquinone. 2-Polyprenyl-3-methyl-5-hydroxy-6-methoxy-1,4-benzoquinone + S-Adenosyl-L-methionine <=> Ubiquinone + S-Adenosyl-L-homocysteine (R08781, EC 2.1.1.64). Catalysed by polyprenyldihydroxybenzoate methyltransferase / 3-demethylubiquinol 3-O-methyltransferase: 116917670, 116917672.

Adenine ribonucleotide biosynthesis, IMP => ADP,ATP (module M00049, complete in this genome):
Step 1: IMP => N6-(1,2-Dicarboxyethyl)-AMP. GTP + IMP + L-Aspartate <=> GDP + Orthophosphate + N6-(1,2-Dicarboxyethyl)-AMP (R01135, EC 6.3.4.4). Catalysed by adenylosuccinate synthase: Adss (116924990).
Step 2: N6-(1,2-Dicarboxyethyl)-AMP => AMP. N6-(1,2-Dicarboxyethyl)-AMP <=> Fumarate + AMP (R01083, EC 4.3.2.2). Catalysed by adenylosuccinate lyase: Adsl (116931043).
Step 3: AMP => ADP. ATP + AMP <=> 2 ADP (R00127, EC 2.7.4.3). Catalysed by adenylate kinase: Ak1 (116929481), Ak2 (123475324); adenylate kinase: Ak6 (116921009), 116930707, 123477579. Alternatively: Nucleoside triphosphate + AMP <=> NDP + ADP (R00333, EC 2.7.4.10). Catalysed by nucleoside-triphosphate--adenylate kinase: Ak3 (116926435).
Step 4: ADP => ATP. ATP + NDP <=> ADP + Nucleoside triphosphate (R00331, EC 2.7.4.6). Catalysed by nucleoside-diphosphate kinase: nmdyn-D7 (116921756), 116922262, awd (116931056), 123471029.

Pyrimidine ribonucleotide biosynthesis, UMP => UDP/UTP,CDP/CTP (module M00052, complete in this genome):
Step 1: UMP <=> UDP. ATP + UMP <=> ADP + UDP (R00158, EC 2.7.4.14). Catalysed by UMP-CMP kinase: Dak1 (116920367).
Step 2: UDP <=> UTP. ATP + UDP <=> ADP + UTP (R00156, EC 2.7.4.6). Catalysed by nucleoside-diphosphate kinase: nmdyn-D7, 116922262, awd, 123471029.
Step 3: UTP => CTP. ATP + UTP + Ammonia <=> ADP + Orthophosphate + CTP (R00571, EC 6.3.4.2). Catalysed by CTP synthase: Ctps (116921319). Alternatively: ATP + UTP + L-Glutamine + H2O <=> ADP + Orthophosphate + CTP + L-Glutamate (R00573, EC 6.3.4.2). Catalysed by CTP synthase: Ctps.
Step 4: CTP <=> CDP. ATP + CDP <=> ADP + CTP (R00570, EC 2.7.4.6). Catalysed by nucleoside-diphosphate kinase: nmdyn-D7, 116922262, awd, 123471029.

Coenzyme A biosynthesis, pantothenate => CoA (module M00120, complete in this genome):
Step 1: Pantothenate => D-4'-Phosphopantothenate. ATP + Pantothenate <=> ADP + D-4'-Phosphopantothenate (R03018, EC 2.7.1.33). Catalysed by type II pantothenate kinase: fbl (116924217).
Step 2: D-4'-Phosphopantothenate => (R)-4'-Phosphopantothenoyl-L-cysteine. ATP + D-4'-Phosphopantothenate + L-Cysteine <=> AMP + Diphosphate + (R)-4'-Phosphopantothenoyl-L-cysteine (R04230, EC 6.3.2.51). Catalysed by phosphopantothenate---cysteine ligase (ATP): Ppcs (116926312).
Step 3: (R)-4'-Phosphopantothenoyl-L-cysteine => Pantetheine 4'-phosphate. (R)-4'-Phosphopantothenoyl-L-cysteine <=> Pantetheine 4'-phosphate + CO2 (R03269, EC 4.1.1.36). Catalysed by phosphopantothenoylcysteine decarboxylase: 116926146, 123471270.
Step 4: Pantetheine 4'-phosphate => Dephospho-CoA. ATP + Pantetheine 4'-phosphate <=> Diphosphate + Dephospho-CoA (R03035, EC 2.7.7.3). Catalysed by phosphopantetheine adenylyltransferase / dephospho-CoA kinase: Ppat-Dpck (116918433).
Step 5: Dephospho-CoA => CoA. ATP + Dephospho-CoA <=> ADP + CoA (R00130, EC 2.7.1.24). Catalysed by phosphopantetheine adenylyltransferase / dephospho-CoA kinase: Ppat-Dpck.

Molybdenum cofactor biosynthesis, GTP => molybdenum cofactor (module M00880, complete in this genome):
Step 1: GTP => (8S)-3',8-Cyclo-7,8-dihydroguanosine 5'-triphosphate. GTP + S-Adenosyl-L-methionine + Reduced acceptor <=> (8S)-3',8-Cyclo-7,8-dihydroguanosine 5'-triphosphate + 5'-Deoxyadenosine + L-Methionine + Acceptor (R09394, EC 4.1.99.22). Catalysed by GTP 3',8-cyclase / cyclic pyranopterin monophosphate synthase: 116925140.
Step 2: (8S)-3',8-Cyclo-7,8-dihydroguanosine 5'-triphosphate => Precursor Z. (8S)-3',8-Cyclo-7,8-dihydroguanosine 5'-triphosphate + H2O <=> Precursor Z + Diphosphate (R11372, EC 4.6.1.17). Catalysed by GTP 3',8-cyclase / cyclic pyranopterin monophosphate synthase: 116925140.
Step 3: Precursor Z => Molybdopterin. Precursor Z + 2 Thiocarboxy-[sulfur-carrier protein] <=> Molybdopterin + 2 Sulfur-carrier protein (R09395, EC 2.8.1.12). Catalysed by molybdopterin synthase catalytic subunit: Mocs2B (116921352).
Step 4: Molybdopterin => Adenylated molybdopterin. ATP + Molybdopterin <=> Diphosphate + Adenylated molybdopterin (R09726, EC 2.7.7.75). Catalysed by gephyrin: cin (116919489).
Step 5: Adenylated molybdopterin => Molybdoenzyme molybdenum cofactor. Adenylated molybdopterin + Molybdate <=> Molybdoenzyme molybdenum cofactor + AMP + H2O (R09735, EC 2.10.1.1). Catalysed by gephyrin: cin.

C1-unit interconversion, eukaryotes (module M00141, complete in this genome):
Step 1: Tetrahydrofolate => 5,10-Methylenetetrahydrofolate. 5,10-Methylenetetrahydrofolate + Glycine + H2O <=> Tetrahydrofolate + L-Serine (R00945, EC 2.1.2.1). Catalysed by glycine hydroxymethyltransferase: Shmt (116920876), 116929427.
Step 2: 5,10-Methylenetetrahydrofolate <=> 5,10-Methenyltetrahydrofolate. 5,10-Methylenetetrahydrofolate + NADP+ <=> 5,10-Methenyltetrahydrofolate + NADPH (R01220, EC 1.5.1.5). Catalysed by methylenetetrahydrofolate dehydrogenase (NADP+) / methenyltetrahydrofolate cyclohydrolase / formyltetrahydrofolate synthetase: pug (116922782).
Step 3: 5,10-Methenyltetrahydrofolate <=> 10-Formyltetrahydrofolate. 5,10-Methenyltetrahydrofolate + H2O <=> 10-Formyltetrahydrofolate + H+ (R01655, EC 3.5.4.9). Catalysed by methylenetetrahydrofolate dehydrogenase (NADP+) / methenyltetrahydrofolate cyclohydrolase / formyltetrahydrofolate synthetase: pug.
Step 4: 10-Formyltetrahydrofolate => Tetrahydrofolate. Tetrahydrofolate + Formate + ATP <=> ADP + Orthophosphate + 10-Formyltetrahydrofolate (R00943, EC 6.3.4.3). Catalysed by methylenetetrahydrofolate dehydrogenase (NADP+) / methenyltetrahydrofolate cyclohydrolase / formyltetrahydrofolate synthetase: pug.

Lipoic acid biosynthesis, animals and bacteria, octanoyl-ACP => dihydrolipoyl-H => dihydrolipoyl-E2 (module M00883, complete in this genome):
Step 1: Octanoyl-[acp] => [Glycine cleavage system H]-N6-octanoyl-L-lysine. Octanoyl-[acp] + Glycine cleavage system H <=> [Glycine cleavage system H]-N6-octanoyl-L-lysine + Acyl-carrier protein (R12428, EC 2.3.1.181). Catalysed by lipoyl(octanoyl) transferase 2: Lipt2 (116919413).
Step 2: [Glycine cleavage system H]-N6-octanoyl-L-lysine => Dihydrolipoylprotein. [Glycine cleavage system H]-N6-octanoyl-L-lysine + [Fe-S] cluster scaffold protein carrying a [4Fe-4S]2+ cluster + 2 S-Adenosyl-L-methionine + 2 Reduced [2Fe-2S] ferredoxin + 8 H+ <=> Dihydrolipoylprotein + [Fe-S] cluster scaffold protein + 2 Hydrogen sulfide + 4 Fe2+ + 2 L-Methionine + 2 5'-Deoxyadenosine + 2 Oxidized [2Fe-2S] ferredoxin (R12424, EC 2.8.1.8). Catalysed by lipoyl synthase: Las (116936686).
Step 3: Dihydrolipoylprotein => Enzyme N6-(dihydrolipoyl)lysine. Dihydrolipoylprotein + Lipoyl-carrier protein E2 <=> Glycine cleavage system H + Enzyme N6-(dihydrolipoyl)lysine (R12432, EC 2.3.1.204). Catalysed by lipoyltransferase 1: Lipt1 (116917177).

Glutathione biosynthesis, glutamate => glutathione (module M00118, complete in this genome):
Step 1: L-Glutamate => gamma-L-Glutamyl-L-cysteine. ATP + L-Glutamate + L-Cysteine <=> ADP + Orthophosphate + gamma-L-Glutamyl-L-cysteine (R00894, EC 6.3.2.2). Catalysed by glutamate---cysteine ligase catalytic subunit: Gclc (116929951); glutamate---cysteine ligase regulatory subunit: Gclm (116930986).
Step 2: gamma-L-Glutamyl-L-cysteine => Glutathione. ATP + gamma-L-Glutamyl-L-cysteine + Glycine <=> ADP + Orthophosphate + Glutathione (R00497, EC 6.3.2.3). Catalysed by glutathione synthase: 116922891.

Heme biosynthesis, plants and bacteria, glutamate => heme (module M00121, partly present):
Step 1: L-Glutamate => L-Glutamyl-tRNA(Glu). tRNA(Glu) + L-Glutamate + ATP <=> L-Glutamyl-tRNA(Glu) + Diphosphate + AMP (R05578, EC 6.1.1.17). Catalysed by glutamyl-tRNA synthetase: GluRS-m (116932210); bifunctional glutamyl/prolyl-tRNA synthetase: GluProRS (116931628).
Step 2: L-Glutamyl-tRNA(Glu) => (S)-4-Amino-5-oxopentanoate. Reaction R04109. No gene is listed for this step.
Step 3: (S)-4-Amino-5-oxopentanoate => 5-Aminolevulinate. Reaction R02272. No gene is listed for this step.
Step 4: 5-Aminolevulinate => Porphobilinogen. 2 5-Aminolevulinate <=> Porphobilinogen + 2 H2O (R00036, EC 4.2.1.24). Catalysed by porphobilinogen synthase: 116916953, 116929730, 123475668.
Step 5: Porphobilinogen => Hydroxymethylbilane. 4 Porphobilinogen + H2O <=> Hydroxymethylbilane + 4 Ammonia (R00084, EC 2.5.1.61). Catalysed by hydroxymethylbilane synthase: l(3)02640 (116916018).
Step 6: Hydroxymethylbilane => Uroporphyrinogen III. Hydroxymethylbilane <=> Uroporphyrinogen III + H2O (R03165, EC 4.2.1.75). Catalysed by uroporphyrinogen-III synthase: 116930994.
Step 7: Uroporphyrinogen III => Coproporphyrinogen III. Reaction R03197. No gene is listed for this step.
Step 8: Coproporphyrinogen III => Protoporphyrinogen IX. Coproporphyrinogen III + Oxygen <=> Protoporphyrinogen IX + 2 CO2 + 2 H2O (R03220, EC 1.3.3.3). Catalysed by coproporphyrinogen III oxidase: Coprox (116925762).
Step 9: Protoporphyrinogen IX => Protoporphyrin. Protoporphyrinogen IX + 3 Oxygen <=> Protoporphyrin + 3 Hydrogen peroxide (R03222, EC 1.3.3.4). Catalysed by protoporphyrinogen/coproporphyrinogen III oxidase: 116923442, 123472494.
Step 10: Protoporphyrin => Heme. Protoporphyrin + Fe2+ <=> Heme + 2 H+ (R00310, EC 4.98.1.1). Catalysed by protoporphyrin/coproporphyrin ferrochelatase: FeCH (116922733).

NAD biosynthesis, tryptophan => quinolinate => NAD (module M00912, partly present):
Step 1: L-Tryptophan => L-Formylkynurenine. L-Tryptophan + Oxygen <=> L-Formylkynurenine (R00678, EC 1.13.11.11). Catalysed by tryptophan 2,3-dioxygenase: vermilion (116932163).
Step 2: L-Formylkynurenine => L-Kynurenine. L-Formylkynurenine + H2O <=> Formate + L-Kynurenine (R01959, EC 3.5.1.9). Catalysed by arylformamidase: 116928258.
Step 3: L-Kynurenine => 3-Hydroxy-L-kynurenine. L-Kynurenine + Oxygen + NADPH + H+ <=> 3-Hydroxy-L-kynurenine + NADP+ + H2O (R01960, EC 1.14.13.9). Catalysed by kynurenine 3-monooxygenase: cn (116930631).
Step 4: 3-Hydroxy-L-kynurenine => 3-Hydroxyanthranilate. 3-Hydroxy-L-kynurenine + H2O <=> 3-Hydroxyanthranilate + L-Alanine (R02668, EC 3.7.1.3). Catalysed by kynureninase: 116916127.
Step 5: 3-Hydroxyanthranilate => 2-Amino-3-carboxymuconate semialdehyde. 3-Hydroxyanthranilate + Oxygen <=> 2-Amino-3-carboxymuconate semialdehyde (R02665, EC 1.13.11.6). Catalysed by 3-hydroxyanthranilate 3,4-dioxygenase: 116929472.
Step 6: 2-Amino-3-carboxymuconate semialdehyde => Quinolinate. Quinolinate + H2O <=> 2-Amino-3-carboxymuconate semialdehyde (R04293). Non-enzymatic.
Step 7: Quinolinate => Nicotinate D-ribonucleotide. Reaction R03348. No gene is listed for this step.
Step 8: Nicotinate D-ribonucleotide => Deamino-NAD+. ATP + Nicotinate D-ribonucleotide <=> Diphosphate + Deamino-NAD+ (R03005, EC 2.7.7.1, 2.7.7.18). Catalysed by nicotinamide mononucleotide adenylyltransferase: Nmnat (116927179).
Step 9: Deamino-NAD+ => NAD+. ATP + Deamino-NAD+ + L-Glutamine + H2O <=> AMP + Diphosphate + NAD+ + L-Glutamate (R00257, EC 6.3.5.1). Catalysed by NAD+ synthase (glutamine-hydrolysing): Nadsyn (116922592).

De novo pyrimidine biosynthesis, glutamine (+ PRPP) => UMP (module M00051, partly present):
Step 1: L-Glutamine => Carbamoyl phosphate. 2 ATP + L-Glutamine + HCO3- + H2O <=> 2 ADP + Orthophosphate + L-Glutamate + Carbamoyl phosphate (R00575, EC 6.3.5.5). Catalysed by carbamoyl-phosphate synthase / aspartate carbamoyltransferase / dihydroorotase: rudimentary (116934362).
Step 2: Carbamoyl phosphate => N-Carbamoyl-L-aspartate. Carbamoyl phosphate + L-Aspartate <=> Orthophosphate + N-Carbamoyl-L-aspartate (R01397, EC 2.1.3.2). Catalysed by carbamoyl-phosphate synthase / aspartate carbamoyltransferase / dihydroorotase: rudimentary.
Step 3: N-Carbamoyl-L-aspartate => (S)-Dihydroorotate. (S)-Dihydroorotate + H2O <=> N-Carbamoyl-L-aspartate (R01993, EC 3.5.2.3). Catalysed by carbamoyl-phosphate synthase / aspartate carbamoyltransferase / dihydroorotase: rudimentary.
Step 4: (S)-Dihydroorotate => Orotate. (S)-Dihydroorotate + Quinone <=> Orotate + Hydroquinone (R01868, EC 1.3.5.2). Catalysed by dihydroorotate dehydrogenase: Dhod (116916716).
Step 5: Orotate + 5-Phospho-alpha-D-ribose 1-diphosphate => Orotidine 5'-phosphate. Orotidine 5'-phosphate + Diphosphate <=> Orotate + 5-Phospho-alpha-D-ribose 1-diphosphate (R01870, EC 2.4.2.10). Catalysed by uridine monophosphate synthetase: 116929128, 123475464.
Step 6: Orotidine 5'-phosphate => UMP. Orotidine 5'-phosphate <=> UMP + CO2 (R00965, EC 4.1.1.23). Catalysed by uridine monophosphate synthetase: 116929128, 123475464.

Ascorbate biosynthesis, animals, glucose-1P => ascorbate (module M00129, partly present):
Step 1: D-Glucose 1-phosphate => UDP-glucose. UTP + D-Glucose 1-phosphate <=> Diphosphate + UDP-glucose (R00289, EC 2.7.7.9). Catalysed by UTP--glucose-1-phosphate uridylyltransferase: 116927191, 116933545.
Step 2: UDP-glucose => UDP-glucuronate. UDP-glucose + H2O + 2 NAD+ <=> UDP-glucuronate + 2 NADH + 2 H+ (R00286, EC 1.1.1.22). Catalysed by UDPglucose 6-dehydrogenase: sgl (116915926).
Step 3: UDP-glucuronate => beta-D-Glucuronoside. UDP-glucuronate + ROH <=> UDP + beta-D-Glucuronoside (R01383, EC 2.4.1.17). Catalysed by glucuronosyltransferase: 116928516, 116928521, 116929347, 116929349, 123475323.
Step 4: beta-D-Glucuronoside => D-Glucuronate. H2O + beta-D-Glucuronoside <=> D-Glucuronate + Alcohol (R01478, EC 3.2.1.31). Catalysed by beta-glucuronidase: 116926679.
Step 5: D-Glucuronate => L-Gulonate. L-Gulonate + NADP+ <=> D-Glucuronate + NADPH + H+ (R01481, EC 1.1.1.2). Catalysed by alcohol dehydrogenase (NADP+): 116915759, 116926692, 116931900, 116936513.
Step 6: L-Gulonate => L-Gulono-1,4-lactone. Reaction R02933. No gene is listed for this step.
Step 7: L-Gulono-1,4-lactone => Ascorbate. Reaction R03184 then R00647 or R10053. No gene is listed for this step.

Heme biosynthesis, bacteria, glutamyl-tRNA => coproporphyrin III => heme (module M00926, partly present):
Step 1: L-Glutamyl-tRNA(Glu) => (S)-4-Amino-5-oxopentanoate. Reaction R04109. No gene is listed for this step.
Step 2: (S)-4-Amino-5-oxopentanoate => 5-Aminolevulinate. Reaction R02272. No gene is listed for this step.
Step 3: 5-Aminolevulinate => Porphobilinogen. Reaction R00036 (116916953, 116929730, 123475668), as in step 4 of module M00121.
Step 4: Porphobilinogen => Hydroxymethylbilane. Reaction R00084 (l(3)02640), as in step 5 of module M00121.
Step 5: Hydroxymethylbilane => Uroporphyrinogen III. Reaction R03165 (116930994), as in step 6 of module M00121.
Step 6: Uroporphyrinogen III => Coproporphyrinogen III. Reaction R03197. No gene is listed for this step.
Step 7: Coproporphyrinogen III => Coproporphyrin III. Coproporphyrinogen III + 3 Oxygen <=> Coproporphyrin III + 3 Hydrogen peroxide (R04178, EC 1.3.3.15). Catalysed by protoporphyrinogen/coproporphyrinogen III oxidase: 116923442, 123472494.
Step 8: Coproporphyrin III => Fe-coproporphyrin III. Fe-coproporphyrin III + 2 H+ <=> Coproporphyrin III + Fe2+ (R11329, EC 4.99.1.9). Catalysed by protoporphyrin/coproporphyrin ferrochelatase: FeCH.
Step 9: Fe-coproporphyrin III => Heme. Reaction R11522. No gene is listed for this step.

NAD biosynthesis, aspartate => quinolinate => NAD (module M00115, partly present):
Step 1: L-Aspartate => Iminoaspartate. L-Aspartate + NAD+ <=> Iminoaspartate + NADH + H+ (R07410, EC 1.4.1.21). Catalysed by aspartate dehydrogenase: 116928422. Alternatively: L-Aspartate + NADP+ <=> Iminoaspartate + NADPH + H+ (R07407, EC 1.4.1.21). Catalysed by aspartate dehydrogenase: 116928422.
Step 2: Iminoaspartate => Quinolinate. Reaction R04292. No gene is listed for this step.
Step 3: Quinolinate => Nicotinate D-ribonucleotide. Reaction R03348. No gene is listed for this step.
Step 4: Nicotinate D-ribonucleotide => Deamino-NAD+. Reaction R03005 (Nmnat), as in step 8 of module M00912.
Step 5: Deamino-NAD+ => NAD+. Reaction R00257 (Nadsyn), as in step 9 of module M00912.

Lipoic acid biosynthesis, plants and bacteria, octanoyl-ACP => dihydrolipoyl-E2/H (module M00881, partly present):
Step 1: Octanoyl-[acp] => [Lipoyl-carrier protein E2]-N6-octanoyl-L-lysine. Octanoyl-[acp] + Lipoyl-carrier protein E2 <=> [Lipoyl-carrier protein E2]-N6-octanoyl-L-lysine + Acyl-carrier protein (R12427, EC 2.3.1.181). Catalysed by lipoyltransferase 1: Lipt1.
Step 2: [Lipoyl-carrier protein E2]-N6-octanoyl-L-lysine => Enzyme N6-(dihydrolipoyl)lysine. [Lipoyl-carrier protein E2]-N6-octanoyl-L-lysine + [Fe-S] cluster scaffold protein carrying a [4Fe-4S]2+ cluster + 2 S-Adenosyl-L-methionine + 2 Reduced [2Fe-2S] ferredoxin + 8 H+ <=> Enzyme N6-(dihydrolipoyl)lysine + [Fe-S] cluster scaffold protein + 2 Hydrogen sulfide + 4 Fe2+ + 2 L-Methionine + 2 5'-Deoxyadenosine + 2 Oxidized [2Fe-2S] ferredoxin (R12423, EC 2.8.1.8). Catalysed by lipoyl synthase: Las.
Step 3: From the substrate of step 1: Octanoyl-[acp] => [Glycine cleavage system H]-N6-octanoyl-L-lysine. Reaction R12428 (Lipt2), as in step 1 of module M00883.
Step 4: [Glycine cleavage system H]-N6-octanoyl-L-lysine => Dihydrolipoylprotein. Reaction R12424 (Las), as in step 2 of module M00883.

Further reactions:
  Malonyl-[acp] methyl ester => 3-Ketoglutaryl-[acp] methyl ester. Malonyl-[acp] methyl ester + Malonyl-[acyl-carrier protein] <=> 3-Ketoglutaryl-[acp] methyl ester + CO2 + Acyl-carrier protein (R10115, EC 2.3.1.179). Catalysed by 3-oxoacyl-[acyl-carrier-protein] synthase II: 116926979, 123474681.
  Glutaryl-[acp] methyl ester => 3-Ketopimeloyl-[acp] methyl ester. Glutaryl-[acp] methyl ester + Malonyl-[acyl-carrier protein] <=> 3-Ketopimeloyl-[acp] methyl ester + CO2 + Acyl-carrier protein (R10119, EC 2.3.1.179). Catalysed by 3-oxoacyl-[acyl-carrier-protein] synthase II: 116926979, 123474681.
  Riboflavin => FMN. ATP + Riboflavin <=> ADP + FMN (R00549, EC 2.7.1.26). Catalysed by riboflavin kinase: Rfk (116934448), 123468688.
  FMN => FAD. ATP + FMN <=> Diphosphate + FAD (R00161, EC 2.7.7.2). Catalysed by FAD synthetase: 116929297.
  Cob(II)yrinate a,c diamide => Adenosyl cobyrinate a,c diamide. 2 ATP + 2 Cob(II)yrinate a,c diamide + [Reduced NADPH---hemoprotein reductase] <=> 2 Triphosphate + 2 Adenosyl cobyrinate a,c diamide + [Oxidized NADPH---hemoprotein reductase] (R12184, EC 2.5.1.17). Catalysed by cob(I)alamin adenosyltransferase: 116917307.
  D-Fructose 6-phosphate => D-Mannose 6-phosphate. D-Mannose 6-phosphate <=> D-Fructose 6-phosphate (R00772, EC 5.3.1.8). Catalysed by mannose-6-phosphate isomerase: Mpi (116919493).
  D-Mannose 1-phosphate => GDP-mannose. GTP + D-Mannose 1-phosphate <=> Diphosphate + GDP-mannose (R00885, EC 2.7.7.13). Catalysed by mannose-1-phosphate guanylyltransferase: Gmppa (116917510), Gmppb (116918984).
  Glycine => 5-Aminolevulinate. Succinyl-CoA + Glycine <=> 5-Aminolevulinate + CoA + CO2 (R00830, EC 2.3.1.37). Catalysed by 5-aminolevulinate synthase: Alas (116921349).
  Dihydropteroate => Dihydrofolate. ATP + Dihydropteroate + L-Glutamate <=> ADP + Orthophosphate + Dihydrofolate (R02237, EC 6.3.2.17). Catalysed by folylpolyglutamate synthase: 116924975.
  Dihydrofolate <=> Tetrahydrofolate. Tetrahydrofolate + NAD+ <=> Dihydrofolate + NADH + H+ (R00936, EC 1.5.1.3). Catalysed by dihydrofolate reductase: 116929273, 116929274, 116930661.
  Dihydrofolate <=> Tetrahydrofolate. Tetrahydrofolate + NADP+ <=> Dihydrofolate + NADPH + H+ (R00939, EC 1.5.1.3). Catalysed by dihydrofolate reductase: 116929273, 116929274, 116930661.
  2-Oxo-3-hydroxy-4-phosphobutanoate <=> O-Phospho-4-hydroxy-L-threonine. O-Phospho-4-hydroxy-L-threonine + 2-Oxoglutarate <=> 2-Oxo-3-hydroxy-4-phosphobutanoate + L-Glutamate (R05085, EC 2.6.1.52). Catalysed by phosphoserine aminotransferase: 116930269.
  Pyridoxine phosphate => Pyridoxal phosphate. Pyridoxine phosphate + Oxygen <=> Hydrogen peroxide + Pyridoxal phosphate (R00278, EC 1.4.3.5). Catalysed by pyridoxamine 5'-phosphate oxidase: 116932380.
  Thiamin monophosphate => Thiamine. Thiamin monophosphate + H2O <=> Thiamine + Orthophosphate (R02135, EC 3.1.3.1). Catalysed by alkaline phosphatase: 116920048, 116932349, 116932350.
  Thiamine => Thiamin diphosphate. ATP + Thiamine <=> AMP + Thiamin diphosphate (R00619, EC 2.7.6.2). Catalysed by thiamine pyrophosphokinase: 116929376.
  L-Valine <=> 3-Methyl-2-oxobutanoic acid. L-Valine + 2-Oxoglutarate <=> 3-Methyl-2-oxobutanoic acid + L-Glutamate (R01214, EC 2.6.1.42). Catalysed by branched-chain amino acid aminotransferase: 116935120, 123476796.
  3-Aminopropanal => beta-Alanine. 3-Aminopropanal + NAD+ + H2O <=> beta-Alanine + NADH + H+ (R00904, EC 1.2.1.3). Catalysed by aldehyde dehydrogenase (NAD+): 116921253, Aldh (116922824), 116931188, 116932326, 116932752.
  7,8-Dihydroneopterin 3'-triphosphate => 7,8-Dihydroneopterin. 7,8-Dihydroneopterin 3'-triphosphate + 3 H2O <=> 7,8-Dihydroneopterin + 3 Orthophosphate (R04620, EC 3.1.3.1). Catalysed by alkaline phosphatase: 116920048, 116932349, 116932350.
  Phylloquinol => Vitamin K1 epoxide. Gla protein + Vitamin K1 epoxide + H2O <=> Gla protein precursor + Phylloquinol + CO2 + Oxygen (R05144, EC 4.1.1.90). Catalysed by vitamin K-dependent gamma-carboxylase: 116932807.
  Vitamin K1 epoxide => Phylloquinone. Phylloquinone + Oxidized dithiothreitol + H2O <=> Vitamin K1 epoxide + Dithiothreitol (R03511, EC 1.17.4.4). Catalysed by vitamin-K-epoxide reductase (warfarin-sensitive): Vkor (123471513).
  Heme => Heme O. Heme + H2O + trans,trans-Farnesyl diphosphate <=> Heme O + Diphosphate (R07411, EC 2.5.1.141). Catalysed by heme o synthase: Cox10 (116915984).
  Heme O => Heme A. Heme O + H2O + 2 Acceptor <=> Heme A + 2 Reduced acceptor (R07412, EC 1.17.99.9). Catalysed by heme a synthase: 116918563.
  GTP => 7,8-Dihydroneopterin 3'-triphosphate. GTP + H2O <=> 7,8-Dihydroneopterin 3'-triphosphate + Formate (R00424, EC 3.5.4.16). Catalysed by GTP cyclohydrolase IA: Pu (116922984).
  7,8-Dihydroneopterin 3'-triphosphate => 6-Pyruvoyltetrahydropterin. 7,8-Dihydroneopterin 3'-triphosphate <=> 6-Pyruvoyltetrahydropterin + Triphosphate (R04286, EC 4.2.3.12). Catalysed by 6-pyruvoyltetrahydropterin/6-carboxytetrahydropterin synthase: purple (116925204).
  6-Pyruvoyltetrahydropterin => Tetrahydrobiopterin. Tetrahydrobiopterin + 2 NADP+ <=> 6-Pyruvoyltetrahydropterin + 2 NADPH + 2 H+ (R08208, EC 1.1.1.153). Catalysed by sepiapterin reductase: 116918716.
  Menaquinol => 2,3-Epoxymenaquinone. 2,3-Epoxymenaquinone + Gla protein + H2O <=> Menaquinol + Gla protein precursor + CO2 + Oxygen (R09991, EC 4.1.1.90). Catalysed by vitamin K-dependent gamma-carboxylase: 116932807.
  2,3-Epoxymenaquinone => Menaquinone. 2,3-Epoxymenaquinone + Dithiothreitol <=> Menaquinone + Oxidized dithiothreitol + H2O (R09992, EC 1.17.4.4). Catalysed by vitamin-K-epoxide reductase (warfarin-sensitive): Vkor.
  NAD+ => NADP+. ATP + NAD+ <=> ADP + NADP+ (R00104, EC 2.7.1.23). Catalysed by NAD+ kinase: Nadk2 (116923700), 116928844.
  Dihydrofolate <=> Folate. Dihydrofolate + NAD+ <=> Folate + NADH + H+ (R02235, EC 1.5.1.3). Catalysed by dihydrofolate reductase: 116929273, 116929274, 116930661.
  Folate => Tetrahydrofolate. Tetrahydrofolate + 2 NAD+ <=> Folate + 2 NADH + 2 H+ (R00937, EC 1.5.1.3). Catalysed by dihydrofolate reductase: 116929273, 116929274, 116930661.
  Tetrahydrofolate <=> THF-L-glutamate. ATP + Tetrahydrofolate + L-Glutamate <=> ADP + Orthophosphate + THF-L-glutamate (R00942, EC 6.3.2.17). Catalysed by folylpolyglutamate synthase: 116924975.
  Folate => Tetrahydrofolate. Tetrahydrofolate + 2 NADP+ <=> Folate + 2 NADPH + 2 H+ (R00940, EC 1.5.1.3). Catalysed by dihydrofolate reductase: 116929273, 116929274, 116930661.
  Dihydrofolate <=> Folate. Dihydrofolate + NADP+ <=> Folate + NADPH + H+ (R02236, EC 1.5.1.3). Catalysed by dihydrofolate reductase: 116929273, 116929274, 116930661.
  Enzyme N6-(dihydrolipoyl)lysine <=> Enzyme N6-(lipoyl)lysine. Enzyme N6-(dihydrolipoyl)lysine + NAD+ <=> Enzyme N6-(lipoyl)lysine + NADH + H+ (R07618, EC 1.8.1.4). Catalysed by dihydrolipoyl dehydrogenase: 116925843.
  Pyridoxal <=> Pyridoxal phosphate. Pyridoxal phosphate + H2O <=> Pyridoxal + Orthophosphate (R00173, EC 3.1.3.74). Catalysed by pyridoxal phosphate phosphatase PHOSPHO2: 116931343.
  Pyridoxal <=> Pyridoxal phosphate. ATP + Pyridoxal <=> ADP + Pyridoxal phosphate (R00174, EC 2.7.1.35). Catalysed by pyridoxine kinase: 116924740.
  L-Methionine => S-Adenosyl-L-methionine. Orthophosphate + Diphosphate + S-Adenosyl-L-methionine <=> ATP + L-Methionine + H2O (R00177, EC 2.5.1.6). Catalysed by S-adenosylmethionine synthetase: Sam-S (116917282), 116919597.
  Nicotinate => Nicotinate D-ribonucleotide. Nicotinate D-ribonucleotide + Diphosphate + ADP + Orthophosphate <=> Nicotinate + 5-Phospho-alpha-D-ribose 1-diphosphate + ATP + H2O + H+ (R01724, EC 6.3.4.21). Catalysed by nicotinate phosphoribosyltransferase: Naprt (116915386).
  Cob(I)alamin => Cobamide coenzyme. ATP + Cob(I)alamin <=> Triphosphate + Cobamide coenzyme (R01492, EC 2.5.1.17). Catalysed by cob(I)alamin adenosyltransferase: 116917307.
  Pyridoxine <=> Pyridoxine phosphate. ATP + Pyridoxine <=> ADP + Pyridoxine phosphate (R01909, EC 2.7.1.35). Catalysed by pyridoxine kinase: 116924740.
  Pyridoxine <=> Pyridoxine phosphate. Pyridoxine + Orthophosphate <=> Pyridoxine phosphate + H2O (R01911, EC 3.1.3.74). Catalysed by pyridoxal phosphate phosphatase PHOSPHO2: 116931343.
  Retinol <=> Retinal. Retinol + NAD+ <=> Retinal + NADH + H+ (R02124, EC 1.1.1.105). Catalysed by all-trans-retinol dehydrogenase (NAD+): 116928353, 116932344, 116932345, 123475601.
  3-(4-Hydroxyphenyl)pyruvate => Homogentisate. 3-(4-Hydroxyphenyl)pyruvate + Oxygen <=> Homogentisate + CO2 (R02521, EC 1.13.11.27). Catalysed by 4-hydroxyphenylpyruvate dioxygenase: 116927996.
  L-Cysteine => [Enzyme]-S-sulfanylcysteine. [Enzyme]-cysteine + L-Cysteine <=> [Enzyme]-S-sulfanylcysteine + L-Alanine (R07460, EC 2.8.1.7). Catalysed by cysteine desulfurase: 116927839.
  Retinol <=> Retinal. Retinol + NADP+ <=> Retinal + NADPH + H+ (R08379, EC 1.1.1.300). Catalysed by retinol dehydrogenase 12: 116915436, 116917955, 116918523, 116919088, 116926533.
  7,8-Dihydrobiopterin => Tetrahydrobiopterin. Tetrahydrobiopterin + NADP+ <=> 7,8-Dihydrobiopterin + NADPH + H+ (R11765, EC 1.5.1.3). Catalysed by dihydrofolate reductase: 116929273, 116929274, 116930661.
  THF-polyglutamate <=> THF-polyglutamate. ATP + THF-polyglutamate(n) + L-Glutamate <=> ADP + Orthophosphate + THF-polyglutamate(n+1) (R04241, EC 6.3.2.17). Catalysed by folylpolyglutamate synthase: 116924975.
  THF-polyglutamate => Tetrahydrofolate. THF-polyglutamate + (n-1) H2O <=> Tetrahydrofolate + (n-1) L-Glutamate (R04242, EC 3.4.19.9). Catalysed by gamma-glutamyl hydrolase: 116934583.

Modules complete in this genome:
  Ubiquinone biosynthesis, eukaryotes, 4-hydroxybenzoate + polyprenyl-PP => ubiquinone (M00128)
  Adenine ribonucleotide biosynthesis, IMP => ADP,ATP (M00049)
  Pyrimidine ribonucleotide biosynthesis, UMP => UDP/UTP,CDP/CTP (M00052)
  C1-unit interconversion, eukaryotes (M00141)
  Glutathione biosynthesis, glutamate => glutathione (M00118)
  Coenzyme A biosynthesis, pantothenate => CoA (M00120)
  Tetrahydrobiopterin biosynthesis, GTP => BH4 (M00842)
  Lipoic acid biosynthesis, eukaryotes, octanoyl-ACP => dihydrolipoyl-H (M00882)
  Lipoic acid biosynthesis, animals and bacteria, octanoyl-ACP => dihydrolipoyl-H => dihydrolipoyl-E2 (M00883)
  Molybdenum cofactor biosynthesis, GTP => molybdenum cofactor (M00880)
